One subsystem of AGORA2 Escherichia coli P0302308 10, a genome-scale metabolic model of Escherichia coli P0302308 10, version 2.01: 20 reactions and 21 genes.

reaction | equation | compartment | EC | gene rule | PMID
Methyltransferase | 5 Methyltetrahydropteroyltri L glutamate + S-Adenosyl-L-homocysteine + H+ ⇌ S-Adenosyl-L-methionine + Tetrahydropteroyltri L glutamate | cytosol | 2.1.1.- | ECP030230810_RS04645 | -
S-adenosylhomocysteine nucleosidase reversible | S-Adenosyl-L-homocysteine + H2O ⇌ Adenine + S-Ribosyl-L-homocysteine | cytosol | 3.2.2.9 | ECP030230810_RS23400 and ECP030230810_RS23400 | -
S-ribosylhomocysteine cleavage enzyme | S-Ribosyl-L-homocysteine → 4,5-dihydroxy-2,3-pentanedione + L-homocysteine | cytosol | 4.4.1.21 | ECP030230810_RS10705 | -
Cystathionine Beta-Synthase | L-homocysteine + L-serine → L-cystathionine + H2O | cytosol | 4.2.1.22 | 1116158.3.2621_5.peg or 1116158.3.2627_5.peg | -
cystathionine b-lyase | L-cystathionine + H2O → L-homocysteine + Ammonium + Pyruvate | cytosol | 4.4.1.8 | 1116158.3.3317_18.peg | -
Methionine Synthase | 5-Methyltetrahydrofolate + L-homocysteine → H+ + L-methionine + 5,6,7,8-Tetrahydrofolate | cytosol | 2.1.1.13 | 1116158.3.4379.peg | -
Methionine Adenosyltransferase | ATP + H2O + L-methionine → S-Adenosyl-L-methionine + phosphate + Diphosphate | cytosol | 2.5.1.6 | ECP030230810_RS09340 | -
L-methionine-S-oxide reductase, reversible | L-Methionine Sulfoxide + Reduced thioredoxin ⇌ H2O + L-methionine + Oxidized thioredoxin | cytosol | 1.8.4.13, 1.8.4.14 | ECP030230810_RS02660 | -
cysteine synthase (Thiosulfate) | O-Acetyl-L-serine + Reduced thioredoxin + thiosulfate(2-) ⇌ Acetate + L-cysteine + H+ + Sulfite + Oxidized thioredoxin | cytosol | 2.5.1.47 | ECP030230810_RS11945 | -
Cysteine Desulfhydrase | L-cysteine + H2O → Hydrogen sulfide + Ammonium + Pyruvate | cytosol | 4.4.1.1 | ECP030230810_RS08790 | -
cysteine synthase | O-Acetyl-L-serine + Hydrogen sulfide → Acetate + L-cysteine + H+ | cytosol | 2.5.1.47 | 1116158.3.2621_5.peg or 1116158.3.2627_5.peg | -
O-Acetyl-L-homoserine succinate-lyase (adding cysteine) | O-Acetyl-L-homoserine + L-cysteine → Acetate + L-cystathionine + H+ | cytosol | 2.5.1.48 | 1116158.3.4309.peg | -
O-succinylhomoserine lyase reversible | L-cysteine + O-Succinyl-L-homoserine ⇌ L-cystathionine + H+ + Succinate | cytosol | 4.2.99.9 | ECP030230810_RS04085 | -
O-succinylhomoserine lyase (elimination), reversible | H2O + O-Succinyl-L-homoserine ⇌ 2-Oxobutanoate + H+ + Ammonium + Succinate | cytosol | 4.2.99.9 | ECP030230810_RS04085 | -
5 methyltetrahydropteroyltriglutamate homocysteine S methyltransferase | 5 Methyltetrahydropteroyltri L glutamate + L-homocysteine → L-methionine + Tetrahydropteroyltri L glutamate | cytosol | 2.1.1.14 | 1116158.3.4190_18.peg | -
homoserine O-succinyltransferase | L-homoserine + Succinyl-CoA → CoA + O-Succinyl-L-homoserine | cytosol | 2.3.1.46 | 1116158.3.4371.peg | -
RE3009C | Phosphoadenosine phosphosulfate + Reduced thioredoxin → 2 H+ + adenosine 3,5-bismonophosphate(4-) + Sulfite + Oxidized thioredoxin | cytosol | - | ECP030230810_RS10300 and unknown gene | -
Serine acetyltransferase (EC 2.3.1.30) | Acetyl-CoA + L-serine → O-Acetyl-L-serine + CoA | cytosol | 2.3.1.30 | 1116158.3.3968_1.peg | -
2-keto-4-methylthiobutyrate transamination | 2-keto-4-methylthiobutyrate + L-glutamate → 2-Oxoglutarate + L-methionine | cytosol | 2.6.1.5, 2.6.1.57 | ECP030230810_RS21180 | -
L-Serine Ammonia-Lyase Ec:4.3.1.17 | L-serine → Ammonium + Pyruvate | cytosol | 4.3.1.17 | (ECP030230810_RS08300 or ECP030230810_RS10125 or ECP030230810_RS15000) and (ECP030230810_RS15000 or ECP030230810_RS10125 or ECP030230810_RS08300) | -

Subsystem: Methionine and cysteine metabolism